Fatty Acid Degradation in Bacillus subtilis subsp. subtilis str. 168
Subsystem of LiH2_transposed_filled_constrained (YahyaFarooqi/AntiGEM), a genome-scale metabolic model of Bacillus subtilis subsp. subtilis str. 168. It holds 5 reactions and 9 genes.
The model file names no subsystems; reactions are grouped by the subsystem or pathway that their identifiers have in BiGG, VMH, KEGG or MetaCyc, so a group may be only a fragment of its pathway.

1. Acyl-CoA dehydrogenase (hexanoyl-CoA) (ACOAD2), EC 1.3.1.44
   H+ + Trans-Hex-2-enoyl-CoA + Nicotinamide adenine dinucleotide - reduced → Hexanoyl-CoA (n-C6:0CoA) + Nicotinamide adenine dinucleotide  (cytosol)
   Genes: acdA [BSU37170] or mmgC [BSU24150]

2. Acyl-CoA dehydrogenase (butanoyl-CoA) (ACOAD1), EC 1.3.1.44, 1.3.99.2, 1.3.1.9
   Crotonoyl-CoA + H+ + Nicotinamide adenine dinucleotide - reduced → Butanoyl-CoA + Nicotinamide adenine dinucleotide  (cytosol)
   Genes: fadE [BSU32820] or mmgC [BSU24150] or acdA [BSU37170] or ldeJ [BSU18260] or ydbM [BSU04520]

3. Acyl-CoA dehydrogenase (octanoyl-CoA) (ACOAD3), EC 1.3.99.3
   H+ + Nicotinamide adenine dinucleotide - reduced + Trans-Oct-2-enoyl-CoA → Nicotinamide adenine dinucleotide + Octanoyl-CoA (n-C8:0CoA)  (cytosol)
   Genes: mmgC [BSU24150] or acdA [BSU37170]

4. Acyl-CoA dehydrogenase (tetradecanoyl-CoA) (ACOAD6), EC 1.3.99.3
   H+ + Nicotinamide adenine dinucleotide - reduced + Trans-Tetradec-2-enoyl-CoA → Nicotinamide adenine dinucleotide + Tetradecanoyl-CoA (n-C14:0CoA)  (cytosol)
   Genes: acdA [BSU37170] or mmgC [BSU24150]

5. Fatty acid  CoA ligase  octadecanoate (FACOAL180_2), EC 6.2.1.3
   ATP + Coenzyme A + Octadecanoate (n-C18:0) → AMP + Diphosphate + Stearyl CoA n C180CoA  (cytosol)
   Genes: lcfB [BSU10270] or yhfT [BSU10360] or ldeI [BSU18250] or lcfA [BSU28560]

Genes: acdA, mmgC, fadE, ldeJ, ydbM, lcfB, yhfT, ldeI, lcfA